AGORA2 Enterococcus faecalis RMC1: Pentose phosphate pathway
Organism: Enterococcus faecalis RMC1
25 reactions and 22 genes.

reaction | equation | compartment | EC | gene rule | PMID
DRBK: Deoxyribokinase | ATP + 2-deoxy-D-ribose → 2-deoxy-D-ribose 5-phosphate(2-) + ADP + H+ | cytosol | 2.7.1.15 | WO5_RS18220 | -
DRPAr: 2-Deoxy-D-ribose-5-phosphate acetaldehyde-lyase | 2-deoxy-D-ribose 5-phosphate(2-) ⇌ Acetaldehyde + Glyceraldehyde 3-phosphate | cytosol | 4.1.2.4 | WO5_RS04890 | -
TALA: Transaldolase | Glyceraldehyde 3-phosphate + Sedoheptulose 7-phosphate ⇌ D-Erythrose 4-phosphate + D-Fructose 6-phosphate | cytosol | 2.2.1.2 | 1169299.3.14_41.peg or 1169299.3.2261_41.peg | -
FBA3: Sedoheptulose 1,7-bisphosphate D-glyceraldehyde-3-phosphate-lyase | Sedoheptulose 1,7-bisphosphate ⇌ Dihydroxyacetone phosphate + D-Erythrose 4-phosphate | cytosol | 4.1.2.13 | WO5_RS10350 | -
TKT2: Transketolase | D-Erythrose 4-phosphate + D-xylulose 5-phosphate(2-) ⇌ D-Fructose 6-phosphate + Glyceraldehyde 3-phosphate | cytosol | 2.2.1.1 | 1169299.3.1616_42.peg | -
TKT1: Transketolase | alpha-D-Ribose 5-phosphate + D-xylulose 5-phosphate(2-) ⇌ Glyceraldehyde 3-phosphate + Sedoheptulose 7-phosphate | cytosol | 2.2.1.1 | 1169299.3.1616_42.peg | -
PFK_3: ATPSedoheptulose 7-phosphate 1-phosphotransferase | ATP + Sedoheptulose 7-phosphate → ADP + H+ + Sedoheptulose 1,7-bisphosphate | cytosol | 2.7.1.11 | WO5_RS09555 | -
r0570: 2-Deoxy-D-Ribose 1-Phosphate 1, 5-Phosphomutase Ec:5.4.2.7 | 2-Deoxy-D-ribose 1-phosphate ⇌ 2-deoxy-D-ribose 5-phosphate(2-) | cytosol | 5.4.2.7 | WO5_RS04930 | -
G6PBDH: beta-D-Glucose-6-phosphateNADP+ 1-oxoreductase | beta-D-glucose 6-phosphate + NADP+ ⇌ 6-phospho-D-glucono-1,5-lactone + H+ + NADPH | cytosol | 1.1.1.49 | 1169299.3.1028_46.peg | -
PGL: 6-Phosphogluconolactonase | 6-phospho-D-glucono-1,5-lactone + H2O → 6-Phospho-D-gluconate + H+ | cytosol | 3.1.1.31 | 1169299.3.1913_32.peg | -
EDD: 6-phosphogluconate dehydratase | 6-Phospho-D-gluconate → 2-Dehydro-3-deoxy-D-gluconate 6-phosphate + H2O | cytosol | 4.2.1.12 | - | -
EDA: 2-dehydro-3-deoxy-phosphogluconate aldolase | 2-Dehydro-3-deoxy-D-gluconate 6-phosphate → Glyceraldehyde 3-phosphate + Pyruvate | cytosol | 4.1.2.14 | - | -
GND: Phosphogluconate Dehydrogenase | 6-Phospho-D-gluconate + NADP+ → CO2 + NADPH + D-ribulose 5-phosphate(2-) | cytosol | 1.1.1.351, 1.1.1.44 | 1169299.3.1073_18.peg or 1169299.3.2933_18.peg | -
RPE: Ribulose 5-Phosphate 3-Epimerase | D-ribulose 5-phosphate(2-) ⇌ D-xylulose 5-phosphate(2-) | cytosol | 5.1.3.1 | WO5_RS18975 or WO5_RS12105 | -
RPI: Ribose-5-Phosphate Isomerase | alpha-D-Ribose 5-phosphate ⇌ D-ribulose 5-phosphate(2-) | cytosol | 5.3.1.6 | 1169299.3.213_39.peg | -
G6PDH2: glucose 6-phosphate dehydrogenase | D-Glucose 6-phosphate + NADP+ → 6-phospho-D-glucono-1,5-lactone + H+ + NADPH | cytosol | - | 1169299.3.1028_46.peg | -
GLCDe: Glucose dehydrogenase (ubiquinone-8 as acceptor) | D-glucose [extracellular space] + H2O [extracellular space] + Ubiquinone-8 [cytosol] → D-gluconate [extracellular space] + H+ [extracellular space] + Ubiquinol-8 [cytosol] | several | - | - | -
GLCND: Gluconate dehydratase | D-gluconate → 2-Dehydro-3-deoxy-D-gluconate + H2O | cytosol | 4.2.1.39 | WO5_RS15710 | -
GNK: gluconokinase | ATP + D-gluconate → 6-Phospho-D-gluconate + ADP + H+ | cytosol | 2.7.1.12 | WO5_RS19495 | -
GNOX: beta-D-Glucose:NAD+ 1-oxoreductase | beta D-glucose + NAD+ ⇌ Gluconolactone + H+ + NADH | cytosol | 1.1.1.47 | 1169299.3.122_16.peg or 1169299.3.2254_16.peg | -
GNOXy: beta-D-Glucose:NADP+ 1-oxoreductase | beta D-glucose + NADP+ ⇌ Gluconolactone + H+ + NADPH | cytosol | 1.1.1.47 | 1169299.3.122_16.peg or 1169299.3.2254_16.peg | -
PPM: Phosphopentomutase | alpha-D-Ribose 1-phosphate ⇌ alpha-D-Ribose 5-phosphate | cytosol | 5.4.2.-, 5.4.2.2, 5.4.2.7 | WO5_RS04930 | -
PRPPS: Phosphoribosylpyrophosphate Synthetase | ATP + alpha-D-Ribose 5-phosphate ⇌ AMP + H+ + 5-Phospho-alpha-D-ribose 1-diphosphate | cytosol | 2.7.6.1 | WO5_RS14630 or WO5_RS19170 | -
RBK: Ribokinase | ATP + D-ribose → ADP + H+ + alpha-D-Ribose 5-phosphate | cytosol | 2.7.1.15 | WO5_RS18220 | -
XYLK: Xylulokinase | ATP + D-xylulose → ADP + H+ + D-xylulose 5-phosphate(2-) | cytosol | 2.7.1.17 | WO5_RS07010 | -

Genes: WO5_RS18220, WO5_RS04890, WO5_RS10350, 1169299.3.1028_46.peg, WO5_RS15710, 1169299.3.1073_18.peg, 1169299.3.2933_18.peg, WO5_RS19495, 1169299.3.122_16.peg, 1169299.3.2254_16.peg, WO5_RS09555, 1169299.3.1913_32.peg, WO5_RS04930, WO5_RS14630, WO5_RS19170, WO5_RS18975, WO5_RS12105, 1169299.3.213_39.peg, 1169299.3.14_41.peg, 1169299.3.2261_41.peg, 1169299.3.1616_42.peg, WO5_RS07010